AGORA2 Salmonella enterica subsp enterica serovar Enteritidis str 53 407: N-glycan degradation
Organism: Salmonella enterica subsp enterica serovar Enteritidis str 53 407
7 reactions and 8 genes.

1. alpha-L-fucoside fucohydrolase (AFFH)
   alpha-L-Fucoside + H2O ⇌ L-fucose + alcohol  (cytosol)
   Genes: WP_000024767.1

2. CMP-N-acetylneuraminate:alpha-N-acetylneuraminyl-2,3-beta-D-galactoside alpha-2,8-N-acetylneuraminyltransferase (ANANBGANANT)
   CMP-N-acetyl-beta-neuraminate(2-) + alpha-N-acetylneuraminosyl-(2->3)-beta-D-galactosyl-(1->4)-beta-D-glucosylceramide(1-) ⇌ CMP + GD3 + H+  (cytosol)
   Genes: WP_000348077.1 or SEEE3407_RS41230

3. CMP-N-acetylneuraminate:alpha-N-acetylneuraminyl-2,3-beta-D-galactoside alpha-2,8-N-acetylneuraminyltransferase (ANANGAANT)
   alpha-N-Acetylneuraminyl-2,3-beta-D-galactosyl-R + CMP-N-acetyl-beta-neuraminate(2-) ⇌ alpha-N-Acetylneuraminyl-2,8-alpha-N-acetylneuraminyl-2,3-beta-D- galactosyl-R + CMP + H+  (cytosol)
   Genes: SEEE3407_RS41230 or WP_000348077.1

4. Acylneuraminyl hydrolase (ANH)
   N-acetylneuraminate + GT1b ⇌ GQ1 + H2O  (cytosol)
   Genes: SEEE3407_RS43305 or WP_000871548.1

5. Acylneuraminyl hydrolase (ANMNLH)
   N-acetylneuraminate + D-galactosyl-N-acylsphingosine + H+ ⇌ N-Acetylneuraminyl-Galactosylceramide + H2O  (cytosol)
   Genes: WP_000871548.1 or SEEE3407_RS43305

6. Dolichyl-beta-D-mannosyl-phosphate dolichylphosphohydrolase (DCLMPDOH)
   Dolichyl phosphate D-mannose, human liver homolog + 10 H2O ⇌ dolichyl phosphate(2-) + 10 H+ + 10 D-Mannose  (cytosol)
   Genes: WP_000595624.1

7. UDP-alpha-D-galactose:D-galactosyl-(1->4)-beta-D-glucosyl-R 3-beta-galactosyltransferase (GALGGT)
   D-Galactosyl-1,4-beta-D-glucosyl-R + UDP-D-galactose(2-) ⇌ D-Galactosyl-1,3-beta-D-galactosyl-1,4-beta-D-glucosyl-R + H+ + UDP  (cytosol)
   Genes: WP_000741216.1 or SEEE3407_RS43655

Genes: WP_000024767.1, WP_000348077.1, SEEE3407_RS41230, SEEE3407_RS43305, WP_000871548.1, WP_000595624.1, WP_000741216.1, SEEE3407_RS43655